One subsystem of filtered-Reactions.tbl (DriesClose/Validation-PaRMMoSaHN), a genome-scale metabolic model of an organism or community that the file does not name: 5 reactions and 3 genes.

reaction | equation | compartment | EC | gene rule | PMID
glutathione:NAD+ oxidoreductase | NAD + 2 GSH <-> H+ + NADH + Oxidized glutathione | cytosol | 1.8.1.7, 1.6.4.2 | MAHDIM_00650 or MAHDIM_11785 | -
glutathione:NADP+ oxidoreductase | 2 GSH + NADP <-> H+ + Oxidized glutathione + NADPH | cytosol | 1.8.1.7, 1.6.4.2 | MAHDIM_00650 or MAHDIM_11785 | -
Glutathione:hydrogen-peroxide oxidoreductase | 2 GSH + H2O2 -> 2 H2O + Oxidized glutathione | cytosol | 1.11.1.9 | MAHDIM_07730 | -
Glutathione: 5-HPETE oxidoreductase | 2 GSH + 5(S)-HPETE -> H2O + Oxidized glutathione + 5-HETE | cytosol | 1.11.1.9 | MAHDIM_07730 | -
Glutathione: 15-HPETE oxidoreductase | 2 GSH + 15(S)-HPETE -> H2O + Oxidized glutathione + 15(S)-HETE | cytosol | 1.11.1.9 | MAHDIM_07730 | -

Subsystem: glutathione-peroxide redox reactions